Cardiolipin Biosynthesis CL(14:0/i-16:0/i-16:0/i-22:0) (SMP0203732)

Organism: Homo sapiens
Category: Metabolic

Summary:
Cardiolipin (CL) is an important component of the inner mitochondrial membrane where it constitutes about 20% of the total lipid composition. It is essential for the optimal function of numerous enzymes that are involved in mitochondrial energy metabolism (Wikipedia). Cardiolipin biosynthesis occurs mainly in the mitochondria, but there also exists an alternative synthesis route for CDP-diacylglycerol that takes place in the endoplasmic reticulum. This second route may supplement this pathway. All membrane-localized enzymes are coloured dark green in the image. First, dihydroxyacetone phosphate (or glycerone phosphate) from glycolysis is used by the cytosolic enzyme glycerol-3-phosphate dehydrogenase [NAD(+)] to synthesize sn-glycerol 3-phosphate. Second, the mitochondrial outer membrane enzyme glycerol-3-phosphate acyltransferase esterifies an acyl-group to the sn-1 position of sn-glycerol 3-phosphate to form 1-acyl-sn-glycerol 3-phosphate (lysophosphatidic acid or LPA). Third, the enzyme 1-acyl-sn-glycerol-3-phosphate acyltransferase converts LPA into phosphatidic acid (PA or 1,2-diacyl-sn-glycerol 3-phosphate) by esterifying an acyl-group to the sn-2 position of the glycerol backbone. PA is then transferred to the inner mitochondrial membrane to continue cardiolipin synthesis. Fourth, magnesium-dependent phosphatidate cytidylyltransferase catalyzes the conversion of PA into CDP-diacylglycerol. Fifth, CDP-diacylglycerol--glycerol-3-phosphate 3-phosphatidyltransferase synthesizes phosphatidylglycerophosphate (PGP). Sixth, phosphatidylglycerophosphatase and protein-tyrosine phosphatase dephosphorylates PGP to form phosphatidylglycerol (PG). Last, cardiolipin synthase catalyzes the synthesis of cardiolipin by transferring a phosphatidyl group from a second CDP-diacylglycerol to PG. It requires a divalent metal cation cofactor.

Reactions among these elements:
1. Dihydroxyacetone phosphate + NADH => Glycerol 3-phosphate + NAD; catalysed by Glycerol-3-phosphate dehydrogenase [NAD(+)], cytoplasmic (GPD1)
2. Tetradecanoyl-CoA  + Glycerol 3-phosphate => Coenzyme A + LysoPA(14:0/0:0); catalysed by Glycerol-3-phosphate acyltransferase (GPAM), glycerol-3-phosphate acyltransferase

Proteins:
Glycerol-3-phosphate dehydrogenase [NAD(+)], cytoplasmic (GPD1, P21695); 1-Acyl-sn-glycerol-3-phosphate acyltransferase epsilon (AGPAT5, Q9NUQ2); Phosphatidate cytidylyltransferase 2 (CDS2, O95674); CDP-diacylglycerol--glycerol-3-phosphate 3-phosphatidyltransferase, mitochondrial (PGS1, Q32NB8); Phosphatidylglycerophosphatase and protein-tyrosine phosphatase 1 (PTPMT1, Q8WUK0); Cardiolipin synthase (CRLS1, Q9UJA2); Glycerol-3-phosphate acyltransferase

Genes in the diagram:
GPAM

Metabolites:
CDP-DG(i-16:0/i-22:0); Coenzyme A; Cytidine monophosphate; Cytidine triphosphate; Dihydroxyacetone phosphate; Glycerol 3-phosphate; Hydrogen Ion; Isohexadecanoyl-CoA; LysoPA(14:0/0:0); NAD; NADH; PG(16:0/16:0); Phosphate; Pyrophosphate; Tetradecanoyl-CoA ; Water

References:
PMID 16678169, PMID 21173190, PMID 22409430, PMID 16460752, PMID 24549054, PMID 7772607, PMID 14702039, PMID 17974005